Methylglyoxal Metabolism in an organism or community that the file does not name
Subsystem of iRH830_sap_KO_aspta.smbl (St659/SodalisFBAEvolution), a genome-scale metabolic model of an organism or community that the file does not name. It holds 5 reactions.
The model file names no subsystems; reactions are grouped by the subsystem or pathway that their identifiers have in BiGG, VMH, KEGG or MetaCyc, so a group may be only a fragment of its pathway.

reaction | equation | compartment | EC | gene rule | PMID
MGSA: Methylglyoxal synthase | Dihydroxyacetone phosphate -> Methylglyoxal + Phosphate | cytosol | 4.2.3.3 | - | -
ALR2: Aldose reductase (methylglyoxal) | H+ + Methylglyoxal + NADPH -> Acetol cytosol + NADP+ | cytosol | 1.1.1, 1.1.1.- | - | -
LALDO2x: D-Lactaldehyde:NAD+ 1-oxidoreductase | H+ + Methylglyoxal + NADH -> D-Lactaldehyde + NAD+ | cytosol | 1.1.1.78, 1.1.1.79 | - | -
LGTHL: Lactoylglutathione lyase | Reduced glutathione + Methylglyoxal -> (R)-S-Lactoylglutathione | cytosol | 4.4.1.5 | - | -
GLYOX: Hydroxyacylglutathione hydrolase | H2O + (R)-S-Lactoylglutathione -> Reduced glutathione + H+ + D-Lactate | cytosol | 3.1.2.6 | - | -